A KEGG organism pathway
Organism: Acinetobacter sp. Tol 5 (Prokaryotes > Bacteria > other Gammaproteobacteria > Acinetobacter) (part 4 of 7)
Projected from a reference pathway through KEGG orthologs, so not all of it need apply to this organism.

Reaction sequence 55 (genes listed for only part of it)
Step 1: Chorismate <=> 4-Hydroxybenzoate. 4-Hydroxybenzoate + Pyruvate <=> Chorismate (R01302, EC 4.1.3.40). Catalysed by chorismate lyase: ubiC (TOL5_29310).
Step 2: 4-Hydroxybenzoate + all-trans-Polyprenyl diphosphate <=> 4-Hydroxy-3-polyprenylbenzoate. all-trans-Polyprenyl diphosphate + 4-Hydroxybenzoate <=> 4-Hydroxy-3-polyprenylbenzoate + Diphosphate (R05000, EC 2.5.1.39). Catalysed by 4-hydroxybenzoate polyprenyltransferase: ubiA (TOL5_29300).
Step 3: 4-Hydroxy-3-polyprenylbenzoate <=> 2-Polyprenylphenol. Reaction R04985. No gene is listed for this step.
Step 4: 2-Polyprenylphenol <=> 2-Polyprenyl-6-hydroxyphenol. 2-Polyprenylphenol + NADPH + H+ + Oxygen <=> 2-Polyprenyl-6-hydroxyphenol + NADP+ + H2O (R08768, EC 1.14.13.240). Catalysed by 2-polyprenylphenol 6-hydroxylase: ubiI (TOL5_30500).
Step 5: 2-Polyprenyl-6-hydroxyphenol <=> 2-Polyprenyl-6-methoxyphenol. 2-Polyprenyl-6-hydroxyphenol + S-Adenosyl-L-methionine <=> 2-Polyprenyl-6-methoxyphenol + S-Adenosyl-L-homocysteine (R08769, EC 2.1.1.222). Catalysed by 2-polyprenyl-6-hydroxyphenyl methylase / 3-demethylubiquinone-9 3-methyltransferase: ubiG (TOL5_42040).
Step 6: 2-Polyprenyl-6-methoxyphenol <=> 2-Methoxy-6-all-trans-polyprenyl-1,4-benzoquinol. 2-Polyprenyl-6-methoxyphenol + Oxygen <=> 2-Methoxy-6-all-trans-polyprenyl-1,4-benzoquinol + H2O (R12658, EC 1.14.13.-). Catalysed by 2-octaprenyl-6-methoxyphenol hydroxylase: ubiH (TOL5_30510).
Step 7: 2-Methoxy-6-all-trans-polyprenyl-1,4-benzoquinol <=> 5-Methoxy-2-methyl-3-(all-trans-polyprenyl)benzene-1,4-diol. S-Adenosyl-L-methionine + 2-Methoxy-6-all-trans-polyprenyl-1,4-benzoquinol <=> S-Adenosyl-L-homocysteine + 5-Methoxy-2-methyl-3-(all-trans-polyprenyl)benzene-1,4-diol (R09737, EC 2.1.1.201). Catalysed by demethylmenaquinone methyltransferase / 2-methoxy-6-polyprenyl-1,4-benzoquinol methylase: ubiE (TOL5_38750).
Step 8: 5-Methoxy-2-methyl-3-(all-trans-polyprenyl)benzene-1,4-diol <=> 3-Demethylubiquinol. Reaction R12067. No gene is listed for this step.
Step 9: 3-Demethylubiquinol <=> Ubiquinol. S-Adenosyl-L-methionine + 3-Demethylubiquinol <=> S-Adenosyl-L-homocysteine + Ubiquinol (R12657, EC 2.1.1.64). Catalysed by 2-polyprenyl-6-hydroxyphenyl methylase / 3-demethylubiquinone-9 3-methyltransferase: ubiG.

Reaction sequence 56 (genes listed for only part of it)
Step 1: Cob(II)yrinate a,c diamide <=> Adenosyl cobyrinate a,c diamide. 2 ATP + 2 Cob(II)yrinate a,c diamide + [Reduced NADPH---hemoprotein reductase] <=> 2 Triphosphate + 2 Adenosyl cobyrinate a,c diamide + [Oxidized NADPH---hemoprotein reductase] (R12184, EC 2.5.1.17). Catalysed by cob(I)alamin adenosyltransferase: TOL5_36280.
Step 2: Adenosyl cobyrinate a,c diamide <=> Adenosyl cobyrinate hexaamide. Reaction R05225. No gene is listed for this step.
Step 3: Adenosyl cobyrinate hexaamide <=> Adenosyl cobinamide. Reaction R07302. No gene is listed for this step.
Step 4: Adenosyl cobinamide <=> Adenosyl cobinamide phosphate. Adenosyl cobinamide + ATP <=> Adenosyl cobinamide phosphate + ADP (R05221, EC 2.7.1.156). Catalysed by adenosylcobinamide kinase / adenosylcobinamide-phosphate guanylyltransferase: cobU (TOL5_19980). Alternatively: Adenosyl cobinamide + GTP <=> Adenosyl cobinamide phosphate + GDP (R06558, EC 2.7.1.156). Catalysed by adenosylcobinamide kinase / adenosylcobinamide-phosphate guanylyltransferase: cobU.
Step 5: Adenosyl cobinamide phosphate <=> Adenosine-GDP-cobinamide. Adenosyl cobinamide phosphate + GTP <=> Adenosine-GDP-cobinamide + Diphosphate (R05222, EC 2.7.7.62). Catalysed by adenosylcobinamide kinase / adenosylcobinamide-phosphate guanylyltransferase: cobU.
Step 6: New starting compound: Dimethylbenzimidazole <=> N1-(5-Phospho-alpha-D-ribosyl)-5,6-dimethylbenzimidazole. Nicotinate D-ribonucleotide + Dimethylbenzimidazole <=> Nicotinate + N1-(5-Phospho-alpha-D-ribosyl)-5,6-dimethylbenzimidazole + H+ (R04148, EC 2.4.2.21). Catalysed by nicotinate-nucleotide--dimethylbenzimidazole phosphoribosyltransferase: cobT (TOL5_19990).
Step 7: N1-(5-Phospho-alpha-D-ribosyl)-5,6-dimethylbenzimidazole <=> alpha-Ribazole. N1-(5-Phospho-alpha-D-ribosyl)-5,6-dimethylbenzimidazole + H2O <=> alpha-Ribazole + Orthophosphate (R04594, EC 3.1.3.73). Catalysed by alpha-ribazole phosphatase: cobC (TOL5_20000).
Step 8: Adenosine-GDP-cobinamide + alpha-Ribazole <=> Cobamide coenzyme. Cobamide coenzyme + GMP <=> Adenosine-GDP-cobinamide + alpha-Ribazole (R05223, EC 2.7.8.26). Catalysed by adenosylcobinamide-GDP ribazoletransferase: cobS (TOL5_20010).

Reaction sequence 57 (genes listed for only part of it)
Step 1: D-Glyceraldehyde 3-phosphate + Pyruvate <=> 1-Deoxy-D-xylulose 5-phosphate. Pyruvate + D-Glyceraldehyde 3-phosphate <=> 1-Deoxy-D-xylulose 5-phosphate + CO2 (R05636, EC 2.2.1.7). Catalysed by 1-deoxy-D-xylulose-5-phosphate synthase: dxs (TOL5_38100).
Step 2: 1-Deoxy-D-xylulose 5-phosphate <=> 2-C-Methyl-D-erythritol 4-phosphate. 2-C-Methyl-D-erythritol 4-phosphate + NADP+ <=> 1-Deoxy-D-xylulose 5-phosphate + NADPH + H+ (R05688, EC 1.1.1.267). Catalysed by 1-deoxy-D-xylulose-5-phosphate reductoisomerase: dxr (TOL5_18550).
Step 3: 2-C-Methyl-D-erythritol 4-phosphate <=> 4-(Cytidine 5'-diphospho)-2-C-methyl-D-erythritol. Reaction R05633. No gene is listed for this step.
Step 4: 4-(Cytidine 5'-diphospho)-2-C-methyl-D-erythritol <=> 2-Phospho-4-(cytidine 5'-diphospho)-2-C-methyl-D-erythritol. 4-(Cytidine 5'-diphospho)-2-C-methyl-D-erythritol + ATP <=> 2-Phospho-4-(cytidine 5'-diphospho)-2-C-methyl-D-erythritol + ADP (R05634, EC 2.7.1.148). Catalysed by 4-diphosphocytidyl-2-C-methyl-D-erythritol kinase: ispE (TOL5_32200).
Step 5: 2-Phospho-4-(cytidine 5'-diphospho)-2-C-methyl-D-erythritol <=> 2-C-Methyl-D-erythritol 2,4-cyclodiphosphate. 2-Phospho-4-(cytidine 5'-diphospho)-2-C-methyl-D-erythritol <=> 2-C-Methyl-D-erythritol 2,4-cyclodiphosphate + CMP (R05637, EC 4.6.1.12). Catalysed by 2-C-methyl-D-erythritol 2,4-cyclodiphosphate synthase: ispF (TOL5_22400).
Step 6: 2-C-Methyl-D-erythritol 2,4-cyclodiphosphate <=> 1-Hydroxy-2-methyl-2-butenyl 4-diphosphate. 2-C-Methyl-D-erythritol 2,4-cyclodiphosphate + 2 Reduced ferredoxin <=> 1-Hydroxy-2-methyl-2-butenyl 4-diphosphate + H2O + 2 Oxidized ferredoxin (R08689, EC 1.17.7.1). Catalysed by (E)-4-hydroxy-3-methylbut-2-enyl-diphosphate synthase: ispG (TOL5_36640). Alternatively: 1-Hydroxy-2-methyl-2-butenyl 4-diphosphate + H2O + Oxidized flavodoxin <=> 2-C-Methyl-D-erythritol 2,4-cyclodiphosphate + Reduced flavodoxin (R10859, EC 1.17.7.3). Catalysed by (E)-4-hydroxy-3-methylbut-2-enyl-diphosphate synthase: ispG.
Step 7: 1-Hydroxy-2-methyl-2-butenyl 4-diphosphate <=> Isopentenyl diphosphate. 1-Hydroxy-2-methyl-2-butenyl 4-diphosphate + 2 Reduced ferredoxin + 2 H+ <=> Isopentenyl diphosphate + 2 Oxidized ferredoxin + H2O (R05884, EC 1.17.7.4). Catalysed by 4-hydroxy-3-methylbut-2-en-1-yl diphosphate reductase: ispH (TOL5_03550).
Step 8: Isopentenyl diphosphate <=> Dimethylallyl diphosphate. Reaction R01123. No gene is listed for this step.

Reaction sequence 58 (genes listed for only part of it)
Step 1: GTP <=> 2,5-Diamino-6-(5-phospho-D-ribosylamino)pyrimidin-4(3H)-one. GTP + 4 H2O <=> Formate + 2,5-Diamino-6-(5-phospho-D-ribosylamino)pyrimidin-4(3H)-one + 2 Orthophosphate (R00425, EC 3.5.4.25). Catalysed by GTP cyclohydrolase II: ribA (TOL5_38110); 3,4-dihydroxy 2-butanone 4-phosphate synthase / GTP cyclohydrolase II: ribB_1 (TOL5_00970).
Step 2: 2,5-Diamino-6-(5-phospho-D-ribosylamino)pyrimidin-4(3H)-one <=> 5-Amino-6-(5'-phosphoribosylamino)uracil. 2,5-Diamino-6-(5-phospho-D-ribosylamino)pyrimidin-4(3H)-one + H2O <=> 5-Amino-6-(5'-phosphoribosylamino)uracil + Ammonia (R03459, EC 3.5.4.26). Catalysed by diaminohydroxyphosphoribosylaminopyrimidine deaminase / 5-amino-6-(5-phosphoribosylamino)uracil reductase: ribD (TOL5_39740).
Step 3: 5-Amino-6-(5'-phosphoribosylamino)uracil <=> 5-Amino-6-(5'-phospho-D-ribitylamino)uracil. 5-Amino-6-(5'-phospho-D-ribitylamino)uracil + NADP+ <=> 5-Amino-6-(5'-phosphoribosylamino)uracil + NADPH + H+ (R03458, EC 1.1.1.193). Catalysed by diaminohydroxyphosphoribosylaminopyrimidine deaminase / 5-amino-6-(5-phosphoribosylamino)uracil reductase: ribD.
Step 4: 5-Amino-6-(5'-phospho-D-ribitylamino)uracil <=> 5-Amino-6-(1-D-ribitylamino)uracil. Reaction R07280. No gene is listed for this step.
Step 5: New starting compound: D-Ribulose 5-phosphate <=> L-3,4-Dihydroxybutan-2-one 4-phosphate. D-Ribulose 5-phosphate <=> L-3,4-Dihydroxybutan-2-one 4-phosphate + Formate (R07281, EC 4.1.99.12). Catalysed by 3,4-dihydroxy 2-butanone 4-phosphate synthase: ribB_2 (TOL5_32270); 3,4-dihydroxy 2-butanone 4-phosphate synthase / GTP cyclohydrolase II: ribB_1.
Step 6: 5-Amino-6-(1-D-ribitylamino)uracil + L-3,4-Dihydroxybutan-2-one 4-phosphate <=> 6,7-Dimethyl-8-(D-ribityl)lumazine. 5-Amino-6-(1-D-ribitylamino)uracil + L-3,4-Dihydroxybutan-2-one 4-phosphate <=> 6,7-Dimethyl-8-(D-ribityl)lumazine + 2 H2O + Orthophosphate (R04457, EC 2.5.1.78). Catalysed by 6,7-dimethyl-8-ribityllumazine synthase: ribE (TOL5_00960).
Step 7: 6,7-Dimethyl-8-(D-ribityl)lumazine <=> Riboflavin. 2 6,7-Dimethyl-8-(D-ribityl)lumazine <=> Riboflavin + 5-Amino-6-(1-D-ribitylamino)uracil (R00066, EC 2.5.1.9). Catalysed by riboflavin synthase: TOL5_38900, ribC (TOL5_39720).
Step 8: Riboflavin <=> FMN. Reaction R00549. No gene is listed for this step.
Step 9: FMN <=> FAD. Reaction R00161. No gene is listed for this step.

Reaction sequence 59 (genes listed for only part of it)
Step 1: Glycine <=> L-Serine. 5,10-Methylenetetrahydrofolate + Glycine + H2O <=> Tetrahydrofolate + L-Serine (R00945, EC 2.1.2.1). Catalysed by glycine hydroxymethyltransferase: glyA (TOL5_29340).
Step 2: L-Serine <=> Hydroxypyruvate. Reaction R00588. No gene is listed for this step.
Step 3: Hydroxypyruvate <=> D-Glycerate. D-Glycerate + NAD+ <=> Hydroxypyruvate + NADH + H+ (R01388, EC 1.1.1.29, 1.1.1.81). Catalysed by glycerate dehydrogenase: TOL5_04150; glyoxylate/hydroxypyruvate/2-ketogluconate reductase: ghrB (TOL5_24100).
Step 4: D-Glycerate <=> 2-Phospho-D-glycerate. D-Glycerate + ATP <=> 2-Phospho-D-glycerate + ADP (R08572, EC 2.7.1.165). Catalysed by glycerate 2-kinase: glxK (TOL5_04960).
Step 5: 2-Phospho-D-glycerate <=> Phosphoenolpyruvate. Reaction R00658 (eno), as in step 2 of reaction sequence 9.
Step 6: Phosphoenolpyruvate <=> Oxaloacetate. Orthophosphate + Oxaloacetate <=> H2O + Phosphoenolpyruvate + CO2 (R00345, EC 4.1.1.31). Catalysed by phosphoenolpyruvate carboxylase: ppc (TOL5_00430).
Step 7: Oxaloacetate <=> (S)-Malate. Reaction R00342 (mdh), as in step 10 of reaction sequence 3.
Step 8: (S)-Malate <=> L-Malyl-CoA. Reaction R01256. No gene is listed for this step.
Step 9: L-Malyl-CoA <=> Glyoxylate. Reaction R00473. No gene is listed for this step.
Step 10: Glyoxylate <=> Glycine. Reaction R00588. No gene is listed for this step.

Reaction sequence 60
Step 1: L-Glutamine <=> Carbamoyl phosphate. 2 ATP + L-Glutamine + HCO3- + H2O <=> 2 ADP + Orthophosphate + L-Glutamate + Carbamoyl phosphate (R00575, EC 6.3.5.5). Catalysed by carbamoyl-phosphate synthase large subunit: carB (TOL5_11210); carbamoyl-phosphate synthase small subunit: carA (TOL5_11220).
Step 2: Carbamoyl phosphate <=> N-Carbamoyl-L-aspartate. Carbamoyl phosphate + L-Aspartate <=> Orthophosphate + N-Carbamoyl-L-aspartate (R01397, EC 2.1.3.2). Catalysed by aspartate carbamoyltransferase catalytic subunit: pyrB (TOL5_25180).
Step 3: N-Carbamoyl-L-aspartate <=> (S)-Dihydroorotate. (S)-Dihydroorotate + H2O <=> N-Carbamoyl-L-aspartate (R01993, EC 3.5.2.3). Catalysed by dihydroorotase: pyrX (TOL5_25170), pyrC (TOL5_31600).
Step 4: (S)-Dihydroorotate <=> Orotate. (S)-Dihydroorotate + Quinone <=> Orotate + Hydroquinone (R01868, EC 1.3.5.2). Catalysed by dihydroorotate dehydrogenase: pyrD (TOL5_17110).
Step 5: Orotate + 5-Phospho-alpha-D-ribose 1-diphosphate <=> Orotidine 5'-phosphate. Orotidine 5'-phosphate + Diphosphate <=> Orotate + 5-Phospho-alpha-D-ribose 1-diphosphate (R01870, EC 2.4.2.10). Catalysed by orotate phosphoribosyltransferase: pyrE (TOL5_01620).
Step 6: Orotidine 5'-phosphate <=> UMP. Orotidine 5'-phosphate <=> UMP + CO2 (R00965, EC 4.1.1.23). Catalysed by orotidine-5'-phosphate decarboxylase: pyrF (TOL5_23010).

Reaction sequence 61 (genes listed for only part of it)
Step 1: L-Aspartate <=> Iminoaspartate. L-Aspartate + Oxygen <=> Iminoaspartate + Hydrogen peroxide (R00481, EC 1.4.3.16). Catalysed by L-aspartate oxidase: nadB (TOL5_12240). Alternatively: L-Aspartate + NAD+ <=> Iminoaspartate + NADH + H+ (R07410, EC 1.4.1.21). Catalysed by aspartate dehydrogenase: nadX (TOL5_26370). Alternatively: L-Aspartate + NADP+ <=> Iminoaspartate + NADPH + H+ (R07407, EC 1.4.1.21). Catalysed by aspartate dehydrogenase: nadX.
Step 2: Iminoaspartate <=> Quinolinate. Quinolinate + 2 H2O + Orthophosphate <=> Iminoaspartate + Glycerone phosphate (R04292, EC 2.5.1.72). Catalysed by quinolinate synthase: nadA (TOL5_06380).
Step 3: Quinolinate <=> Nicotinate D-ribonucleotide. Nicotinate D-ribonucleotide + Diphosphate + CO2 <=> Quinolinate + 5-Phospho-alpha-D-ribose 1-diphosphate (R03348, EC 2.4.2.19). Catalysed by nicotinate-nucleotide pyrophosphorylase (carboxylating): nadC (TOL5_41880).
Step 4: Nicotinate D-ribonucleotide <=> Deamino-NAD+. Reaction R03005. No gene is listed for this step.
Step 5: Deamino-NAD+ <=> NAD+. ATP + Deamino-NAD+ + L-Glutamine + H2O <=> AMP + Diphosphate + NAD+ + L-Glutamate (R00257, EC 6.3.5.1). Catalysed by NAD+ synthase (glutamine-hydrolysing): nadE2 (TOL5_11310).

Reaction sequence 62 (genes listed for only part of it)
Step 1: D-Erythrose 4-phosphate <=> 4-Phospho-D-erythronate. Reaction R01825. No gene is listed for this step.
Step 2: 4-Phospho-D-erythronate <=> 2-Oxo-3-hydroxy-4-phosphobutanoate. 4-Phospho-D-erythronate + NAD+ <=> 2-Oxo-3-hydroxy-4-phosphobutanoate + NADH + H+ (R04210, EC 1.1.1.290). Catalysed by erythronate-4-phosphate dehydrogenase: pdxB (TOL5_12570).
Step 3: 2-Oxo-3-hydroxy-4-phosphobutanoate <=> O-Phospho-4-hydroxy-L-threonine. O-Phospho-4-hydroxy-L-threonine + 2-Oxoglutarate <=> 2-Oxo-3-hydroxy-4-phosphobutanoate + L-Glutamate (R05085, EC 2.6.1.52). Catalysed by phosphoserine aminotransferase: serC.
Step 4: O-Phospho-4-hydroxy-L-threonine <=> 2-Amino-3-oxo-4-phosphonooxybutyrate. O-Phospho-4-hydroxy-L-threonine + NAD+ <=> 2-Amino-3-oxo-4-phosphonooxybutyrate + NADH + H+ (R05681, EC 1.1.1.262). Catalysed by 4-hydroxythreonine-4-phosphate dehydrogenase: pdxA (TOL5_08570).
Step 5: 2-Amino-3-oxo-4-phosphonooxybutyrate <=> 3-Amino-2-oxopropyl phosphate. 2-Amino-3-oxo-4-phosphonooxybutyrate <=> 3-Amino-2-oxopropyl phosphate + CO2 (R07406, EC 1.1.1.262). Catalysed by 4-hydroxythreonine-4-phosphate dehydrogenase: pdxA.
Step 6: 3-Amino-2-oxopropyl phosphate <=> Pyridoxine phosphate. 3-Amino-2-oxopropyl phosphate + 1-Deoxy-D-xylulose 5-phosphate <=> Pyridoxine phosphate + Orthophosphate + 2 H2O (R05838, EC 2.6.99.2). Catalysed by pyridoxine 5-phosphate synthase: pdxJ (TOL5_12380).
Step 7: Pyridoxine phosphate <=> Pyridoxal phosphate. Pyridoxine phosphate + Oxygen <=> Hydrogen peroxide + Pyridoxal phosphate (R00278, EC 1.4.3.5). Catalysed by pyridoxamine 5'-phosphate oxidase: pdxH (TOL5_01840), TOL5_35020.

Reaction sequence 63 (genes listed for only part of it)
Step 1: Sulfur-carrier protein <=> Adenylyl-[sulfur-carrier protein]. Reaction R07459. No gene is listed for this step.
Step 2: Adenylyl-[sulfur-carrier protein] <=> Thiocarboxy-[sulfur-carrier protein]. Reaction R07461. No gene is listed for this step.
Step 3: New starting compound: Glycine <=> Iminoglycine. Glycine + Oxygen <=> Iminoglycine + Hydrogen peroxide (R07463, EC 1.4.3.19). Catalysed by glycine oxidase: TOL5_33860.
Step 4: 1-Deoxy-D-xylulose 5-phosphate + Iminoglycine + Thiocarboxy-[sulfur-carrier protein] <=> 2-[(2R,5Z)-2-Carboxy-4-methylthiazol-5(2H)-ylidene]ethyl phosphate. 1-Deoxy-D-xylulose 5-phosphate + Iminoglycine + Thiocarboxy-[sulfur-carrier protein] <=> 2-[(2R,5Z)-2-Carboxy-4-methylthiazol-5(2H)-ylidene]ethyl phosphate + Sulfur-carrier protein + 2 H2O (R10247, EC 2.8.1.10). Catalysed by thiazole synthase: thiG (TOL5_16980).
Step 5: 2-[(2R,5Z)-2-Carboxy-4-methylthiazol-5(2H)-ylidene]ethyl phosphate <=> 2-(2-Carboxy-4-methylthiazol-5-yl)ethyl phosphate. Reaction R09977. No gene is listed for this step.
Step 6: New starting compound: Aminoimidazole ribotide <=> 4-Amino-2-methyl-5-(phosphooxymethyl)pyrimidine. Aminoimidazole ribotide + S-Adenosyl-L-methionine <=> 4-Amino-2-methyl-5-(phosphooxymethyl)pyrimidine + 5'-Deoxyadenosine + L-Methionine + Formate + CO (R03472, EC 4.1.99.17). Catalysed by phosphomethylpyrimidine synthase: thiC (TOL5_39640).
Step 7: 4-Amino-2-methyl-5-(phosphooxymethyl)pyrimidine <=> 4-Amino-5-hydroxymethyl-2-methylpyrimidine diphosphate. Reaction R04509 (thiD), as in step 3 of reaction sequence 35.
Step 8: 4-Amino-5-hydroxymethyl-2-methylpyrimidine diphosphate + 2-(2-Carboxy-4-methylthiazol-5-yl)ethyl phosphate <=> Thiamin monophosphate. 4-Amino-5-hydroxymethyl-2-methylpyrimidine diphosphate + 2-(2-Carboxy-4-methylthiazol-5-yl)ethyl phosphate <=> Thiamin monophosphate + Diphosphate + CO2 (R10712, EC 2.5.1.3). Catalysed by thiamine-phosphate pyrophosphorylase: thiE.
Step 9: Thiamin monophosphate <=> Thiamin diphosphate. ATP + Thiamin monophosphate <=> ADP + Thiamin diphosphate (R00617, EC 2.7.4.16). Catalysed by thiamine-monophosphate kinase: thiL (TOL5_00940).

Reaction sequence 64 (genes listed for only part of it)
Step 1: Xanthine <=> Urate. Reaction R02103 or R02107. No gene is listed for this step.
Step 2: Urate <=> 5-Hydroxyisourate. Urate + NADH + H+ + Oxygen <=> 5-Hydroxyisourate + NAD+ + H2O (R09514, EC 1.14.13.113). Catalysed by FAD-dependent urate hydroxylase: aba2_1 (TOL5_20520), aba2_2 (TOL5_43100).
Step 3: 5-Hydroxyisourate <=> 5-Hydroxy-2-oxo-4-ureido-2,5-dihydro-1H-imidazole-5-carboxylate. 5-Hydroxyisourate + H2O <=> 5-Hydroxy-2-oxo-4-ureido-2,5-dihydro-1H-imidazole-5-carboxylate (R06601, EC 3.5.2.17). Catalysed by 5-hydroxyisourate hydrolase: hiuH_1 (TOL5_12500), hiuH_2 (TOL5_20480), hiuH_3 (TOL5_43180).
Step 4: 5-Hydroxy-2-oxo-4-ureido-2,5-dihydro-1H-imidazole-5-carboxylate <=> (S)-Allantoin. Reaction R06604. No gene is listed for this step.
Step 5: (S)-Allantoin <=> Allantoate. (S)-Allantoin + H2O <=> Allantoate (R02425, EC 3.5.2.5). Catalysed by allantoinase: cda1_1 (TOL5_20460), cda1_2 (TOL5_43210).
Step 6: Allantoate <=> Urea. Allantoate + H2O <=> (S)-Ureidoglycolate + Urea (R02422, EC 3.5.3.4). Catalysed by allantoicase: alc_1 (TOL5_20510), alc_2 (TOL5_43110).

Reaction sequence 65
Step 1: Benzene <=> cis-1,2-Dihydrobenzene-1,2-diol. Benzene + Oxygen + NADH + H+ <=> cis-1,2-Dihydrobenzene-1,2-diol + NAD+ (R03543, EC 1.14.12.3). Catalysed by benzene/toluene/chlorobenzene dioxygenase subunit alpha: todC1 (TOL5_40060); benzene/toluene/chlorobenzene dioxygenase subunit beta: todC2 (TOL5_40050); benzene/toluene/chlorobenzene dioxygenase ferredoxin component: todB (TOL5_40040).
Step 2: cis-1,2-Dihydrobenzene-1,2-diol <=> Catechol. cis-1,2-Dihydrobenzene-1,2-diol + NAD+ <=> Catechol + NADH + H+ (R00812, EC 1.3.1.19). Catalysed by cis-1,2-dihydrobenzene-1,2-diol/chlorobenzene dihydrodiol dehydrogenase: todD (TOL5_40020).
Step 3: New starting compound: Toluene <=> Toluene-cis-dihydrodiol. Toluene + Oxygen + NADH + H+ <=> Toluene-cis-dihydrodiol + NAD+ (R03559, EC 1.14.12.11). Catalysed by benzene/toluene/chlorobenzene dioxygenase subunit alpha: todC1; benzene/toluene/chlorobenzene dioxygenase subunit beta: todC2; benzene/toluene/chlorobenzene dioxygenase ferredoxin component: todB.
Step 4: Toluene-cis-dihydrodiol <=> 2,3-Dihydroxytoluene. Toluene-cis-dihydrodiol + NAD+ <=> 2,3-Dihydroxytoluene + NADH + H+ (R04088, EC 1.3.1.19). Catalysed by cis-1,2-dihydrobenzene-1,2-diol/chlorobenzene dihydrodiol dehydrogenase: todD.

Reaction sequence 66
Step 1: Chorismate <=> Prephenate. Reaction R01715 (pheA), as in step 1 of reaction sequence 37.
Step 2: Prephenate <=> 3-(4-Hydroxyphenyl)pyruvate. Prephenate + NAD+ <=> 3-(4-Hydroxyphenyl)pyruvate + CO2 + NADH + H+ (R01728, EC 1.3.1.12). Catalysed by cyclohexadieny/prephenate dehydrogenase / 3-phosphoshikimate 1-carboxyvinyltransferase: aroA.
Step 3: 3-(4-Hydroxyphenyl)pyruvate <=> L-Tyrosine. L-Tyrosine + 2-Oxoglutarate <=> 3-(4-Hydroxyphenyl)pyruvate + L-Glutamate (R00734, EC 2.6.1.1, 2.6.1.57, 2.6.1.9). Catalysed by aspartate aminotransferase: ybdL_2; histidinol-phosphate aminotransferase: hisC; aromatic-amino-acid transaminase: tyrB.

Reaction sequence 67 (genes listed for only part of it)
Step 1: L-Glutamate <=> 4-Aminobutanoate. Reaction R00261. No gene is listed for this step.
Step 2: 4-Aminobutanoate <=> Succinate semialdehyde. 4-Aminobutanoate + 2-Oxoglutarate <=> Succinate semialdehyde + L-Glutamate (R01648, EC 2.6.1.19). Catalysed by 4-aminobutyrate aminotransferase: puuE (TOL5_14210).
Step 3: Succinate semialdehyde <=> Succinate. Succinate semialdehyde + NAD+ + H2O <=> Succinate + NADH + H+ (R00713, EC 1.2.1.16). Catalysed by succinate-semialdehyde dehydrogenase / glutarate-semialdehyde dehydrogenase: gabD_3 (TOL5_09710), gabD_4 (TOL5_10120), gabD_5 (TOL5_13960), gabD_6 (TOL5_14220), gabD_8 (TOL5_41610). Alternatively: Succinate semialdehyde + NADP+ + H2O <=> Succinate + NADPH + H+ (R00714, EC 1.2.1.16, 1.2.1.79). Catalysed by succinate-semialdehyde dehydrogenase / glutarate-semialdehyde dehydrogenase: gabD_3, gabD_4, gabD_5, gabD_6, gabD_8.

Reaction sequence 68 (genes listed for only part of it)
Step 1: Putrescine <=> gamma-L-Glutamylputrescine. ATP + L-Glutamate + Putrescine <=> ADP + Orthophosphate + gamma-L-Glutamylputrescine (R07414, EC 6.3.1.11). Catalysed by gamma-glutamylputrescine synthase: puuA (TOL5_00320).
Step 2: gamma-L-Glutamylputrescine <=> gamma-Glutamyl-gamma-aminobutyraldehyde. Reaction R07415. No gene is listed for this step.
Step 3: gamma-Glutamyl-gamma-aminobutyraldehyde <=> 4-(L-gamma-Glutamylamino)butanoate. gamma-Glutamyl-gamma-aminobutyraldehyde + NAD+ + H2O <=> 4-(L-gamma-Glutamylamino)butanoate + NADH + H+ (R07417, EC 1.2.1.99). Catalysed by 4-(gamma-glutamylamino)butanal dehydrogenase: puuC (TOL5_26880). Alternatively: gamma-Glutamyl-gamma-aminobutyraldehyde + NADP+ + H2O <=> 4-(L-gamma-Glutamylamino)butanoate + NADPH + H+ (R07418, EC 1.2.1.99). Catalysed by 4-(gamma-glutamylamino)butanal dehydrogenase: puuC.
Step 4: 4-(L-gamma-Glutamylamino)butanoate <=> 4-Aminobutanoate. Reaction R07419. No gene is listed for this step.

Reaction sequence 69 (genes listed for only part of it)
Step 1: Tetrahydrofolate <=> 5,10-Methylenetetrahydrofolate. Reaction R00945 (glyA), as in step 1 of reaction sequence 59.
Step 2: 5,10-Methylenetetrahydrofolate <=> 5,10-Methenyltetrahydrofolate. 5,10-Methylenetetrahydrofolate + NADP+ <=> 5,10-Methenyltetrahydrofolate + NADPH (R01220, EC 1.5.1.5). Catalysed by methylenetetrahydrofolate dehydrogenase (NADP+) / methenyltetrahydrofolate cyclohydrolase: folD (TOL5_32020).
Step 3: 5,10-Methenyltetrahydrofolate <=> 10-Formyltetrahydrofolate. 5,10-Methenyltetrahydrofolate + H2O <=> 10-Formyltetrahydrofolate + H+ (R01655, EC 3.5.4.9). Catalysed by methylenetetrahydrofolate dehydrogenase (NADP+) / methenyltetrahydrofolate cyclohydrolase: folD.
Step 4: 10-Formyltetrahydrofolate <=> Tetrahydrofolate. Reaction R00943. No gene is listed for this step.

Reaction sequence 70 (genes listed for only part of it)
Step 1: L-Tyrosine <=> 3-(4-Hydroxyphenyl)pyruvate. Reaction R00734 (ybdL_2, hisC, tyrB), as in step 3 of reaction sequence 66.
Step 2: 3-(4-Hydroxyphenyl)pyruvate <=> Homogentisate. Reaction R02521. No gene is listed for this step.
Step 3: Homogentisate <=> 4-Maleylacetoacetate. Reaction R02519. No gene is listed for this step.
Step 4: 4-Maleylacetoacetate <=> 4-Fumarylacetoacetate (R03181, EC 5.2.1.2). Catalysed by maleylacetoacetate isomerase: TOL5_11150.
Step 5: 4-Fumarylacetoacetate <=> Acetoacetate + Fumarate. Acetoacetate + Fumarate <=> 4-Fumarylacetoacetate + H2O (R01364, EC 3.7.1.2). Catalysed by fumarylacetoacetase: hmgB (TOL5_11160).

Reaction sequence 71 (genes listed for only part of it)
Step 1: Sulfate <=> Adenylyl sulfate. ATP + Sulfate <=> Diphosphate + Adenylyl sulfate (R00529, EC 2.7.7.4). Catalysed by sulfate adenylyltransferase subunit 1: cysN (TOL5_33730); sulfate adenylyltransferase subunit 2: cysD (TOL5_33740).
Step 2: Adenylyl sulfate <=> 3'-Phosphoadenylyl sulfate. Reaction R00509. No gene is listed for this step.
Step 3: 3'-Phosphoadenylyl sulfate <=> Sulfite. Thioredoxin + 3'-Phosphoadenylyl sulfate <=> Thioredoxin disulfide + Sulfite + Adenosine 3',5'-bisphosphate (R02021, EC 1.8.4.8). Catalysed by phosphoadenosine phosphosulfate reductase: cysH (TOL5_10790).
Step 4: Sulfite <=> Hydrogen sulfide. Hydrogen sulfide + 3 NADP+ + 3 H2O <=> Sulfite + 3 NADPH + 3 H+ (R00858, EC 1.8.1.2). Catalysed by sulfite reductase (NADPH) flavoprotein alpha-component: cysJ (TOL5_06940); sulfite reductase (NADPH) hemoprotein beta-component: cysI (TOL5_36210).

Reaction sequence 72 (genes listed for only part of it)
Step 1: Pyruvate <=> (R)-2-Methylmalate. Reaction R07399. No gene is listed for this step.
Step 2: (R)-2-Methylmalate <=> 2-Methylmaleate. (R)-2-Methylmalate <=> 2-Methylmaleate + H2O (R03896, EC 4.2.1.35). Catalysed by 3-isopropylmalate/(R)-2-methylmalate dehydratase large subunit: leuC; 3-isopropylmalate/(R)-2-methylmalate dehydratase small subunit: leuD.
Step 3: 2-Methylmaleate <=> D-erythro-3-Methylmalate. 2-Methylmaleate + H2O <=> D-erythro-3-Methylmalate (R03898, EC 4.2.1.35). Catalysed by 3-isopropylmalate/(R)-2-methylmalate dehydratase large subunit: leuC; 3-isopropylmalate/(R)-2-methylmalate dehydratase small subunit: leuD.
Step 4: D-erythro-3-Methylmalate <=> 2-Oxobutanoate. 2-Oxobutanoate + CO2 + NADH + H+ <=> D-erythro-3-Methylmalate + NAD+ (R00994, EC 1.1.1.85). Catalysed by 3-isopropylmalate dehydrogenase: leuB.

Reaction sequence 73 (genes listed for only part of it)
Step 1: GTP <=> (8S)-3',8-Cyclo-7,8-dihydroguanosine 5'-triphosphate. GTP + S-Adenosyl-L-methionine + Reduced acceptor <=> (8S)-3',8-Cyclo-7,8-dihydroguanosine 5'-triphosphate + 5'-Deoxyadenosine + L-Methionine + Acceptor (R09394, EC 4.1.99.22). Catalysed by GTP 3',8-cyclase: moaA (TOL5_14540).
Step 2: (8S)-3',8-Cyclo-7,8-dihydroguanosine 5'-triphosphate <=> Precursor Z. (8S)-3',8-Cyclo-7,8-dihydroguanosine 5'-triphosphate + H2O <=> Precursor Z + Diphosphate (R11372, EC 4.6.1.17). Catalysed by cyclic pyranopterin monophosphate synthase: moaCB (TOL5_14570).
Step 3: Precursor Z <=> Molybdopterin. Precursor Z + 2 Thiocarboxy-[sulfur-carrier protein] <=> Molybdopterin + 2 Sulfur-carrier protein (R09395, EC 2.8.1.12). Catalysed by molybdopterin synthase catalytic subunit: moaE (TOL5_14560).
Step 4: Molybdopterin <=> Adenylated molybdopterin. Reaction R09726. No gene is listed for this step.
Step 5: Adenylated molybdopterin <=> Molybdoenzyme molybdenum cofactor. Reaction R09735. No gene is listed for this step.

Reaction sequence 74 (genes listed for only part of it)
Step 1: S,S-Dimethyl-beta-propiothetin <=> Dimethyl sulfide + 3-Hydroxypropanoate. Reaction R13452. No gene is listed for this step.
Step 2: 3-Hydroxypropanoate <=> 3-Oxopropanoate (R13457). Catalysed by 3-hydroxypropionate dehydrogenase: yiaY_2 (TOL5_26800).
Step 3: 3-Oxopropanoate <=> Acetyl-CoA. 3-Oxopropanoate + CoA + NAD+ <=> Acetyl-CoA + CO2 + NADH + H+ (R00705, EC 1.2.1.18, 1.2.1.27). Catalysed by malonate-semialdehyde dehydrogenase (acetylating) / methylmalonate-semialdehyde dehydrogenase: feaB_1 (TOL5_00870), feaB_2 (TOL5_14340), hpaE (TOL5_20580), feaB_3 (TOL5_26810). Alternatively: 3-Oxopropanoate + CoA + NADP+ <=> Acetyl-CoA + CO2 + NADPH + H+ (R00706, EC 1.2.1.18). Catalysed by malonate-semialdehyde dehydrogenase (acetylating) / methylmalonate-semialdehyde dehydrogenase: feaB_1, feaB_2, hpaE, feaB_3.

Reaction sequence 75 (genes listed for only part of it)
Step 1: Dimethylallyl diphosphate + Isopentenyl diphosphate <=> Geranyl diphosphate. Dimethylallyl diphosphate + Isopentenyl diphosphate <=> Diphosphate + Geranyl diphosphate (R01658, EC 2.5.1.1). Catalysed by farnesyl diphosphate synthase: ispA (TOL5_32870).
Step 2: Geranyl diphosphate + Isopentenyl diphosphate <=> trans,trans-Farnesyl diphosphate. Geranyl diphosphate + Isopentenyl diphosphate <=> Diphosphate + trans,trans-Farnesyl diphosphate (R02003, EC 2.5.1.10). Catalysed by farnesyl diphosphate synthase: ispA.
Step 3: trans,trans-Farnesyl diphosphate + Isopentenyl diphosphate <=> Geranylgeranyl diphosphate. Reaction R02061. No gene is listed for this step.

Reaction sequence 76 (genes listed for only part of it)
Step 1: L-Methionine <=> S-Adenosyl-L-methionine. Orthophosphate + Diphosphate + S-Adenosyl-L-methionine <=> ATP + L-Methionine + H2O (R00177, EC 2.5.1.6). Catalysed by S-adenosylmethionine synthetase: metK (TOL5_17270).
Step 2: S-Adenosyl-L-methionine <=> S-Adenosyl-L-homocysteine. Reaction R04858. No gene is listed for this step.
Step 3: S-Adenosyl-L-homocysteine <=> L-Homocysteine. S-Adenosyl-L-homocysteine + H2O <=> Adenosine + L-Homocysteine (R00192, EC 3.13.2.1). Catalysed by adenosylhomocysteinase: sahH (TOL5_12660).
Step 4: L-Serine + L-Homocysteine <=> L-Cystathionine. Reaction R01290. No gene is listed for this step.

Reaction sequence 77 (genes listed for only part of it)
Step 1: Triacylglycerol <=> 1,2-Diacyl-sn-glycerol. Triacylglycerol + H2O <=> 1,2-Diacyl-sn-glycerol + Fatty acid (R02250, EC 3.1.1.3). Catalysed by triacylglycerol lipase: lip_1 (TOL5_03740), lip_2 (TOL5_03750), lip_3 (TOL5_03760), lip_4 (TOL5_03770).
Step 2: 1,2-Diacyl-sn-glycerol <=> 1-Acylglycerol. 1,2-Diacyl-sn-glycerol + H2O <=> 1-Acylglycerol + Fatty acid (R02687, EC 3.1.1.3). Catalysed by triacylglycerol lipase: lip_1, lip_2, lip_3, lip_4.
Step 3: 1-Acylglycerol <=> Glycerol. Reaction R01351. No gene is listed for this step.

Reaction sequence 78 (genes listed for only part of it)
Step 1: alpha-D-Glucose <=> alpha-D-Glucose 6-phosphate. Reaction R01786 or R02189. No gene is listed for this step.
Step 2: alpha-D-Glucose 6-phosphate <=> D-Glucose 1-phosphate. D-Glucose 1-phosphate <=> alpha-D-Glucose 6-phosphate (R00959, EC 5.4.2.2). Catalysed by phosphomannomutase / phosphoglucomutase: cpsG_1 (TOL5_33470).
Step 3: D-Glucose 1-phosphate <=> UDP-glucose. UTP + D-Glucose 1-phosphate <=> Diphosphate + UDP-glucose (R00289, EC 2.7.7.9). Catalysed by UTP--glucose-1-phosphate uridylyltransferase: galU (TOL5_41700).

Reaction sequence 79 (genes listed for only part of it)
Step 1: GMP <=> Guanosine. GMP + H2O <=> Guanosine + Orthophosphate (R01227, EC 3.1.3.5, 3.1.3.-). Catalysed by 5'/3'-nucleotidase: umpG (TOL5_25910); 5'-nucleotidase / UDP-sugar diphosphatase: ushA (TOL5_42410); GMP/IMP 5'-nucleotidase: yrfG (TOL5_18690).
Step 2: Guanosine <=> Guanine. Reaction R02147. No gene is listed for this step.
Step 3: Guanine <=> Xanthine. Guanine + H2O <=> Xanthine + Ammonia (R01676, EC 3.5.4.3). Catalysed by guanine deaminase: TOL5_08770, guaD (TOL5_42720).
Step 4: Xanthine <=> Urate. Reaction R02103 or R02107. No gene is listed for this step.

Name of this pathway: Metabolic pathways - Acinetobacter sp. Tol 5
KEGG pathway aciz01100
